modelPP_Amylase (edkerk/pcSecYeastSpecies): Reactions with no subsystem (part 7 of 129)
Organism: Komagataella phaffii GS115
18092 reactions and 849 genes.

1168. r_PAS_c131_0017_peptide_translation
   1898 H2O + 949 ATP + 949 GTP + 21 L-Tyrosyl-tRNA(Tyr) + 24 L-Alanyl-tRNA(Ala) + 19 L-Arginyl-tRNA(Arg) + 22 L-Asparaginyl-tRNA(Asn) + 6 L-Cysteinyl-tRNA(Cys) + 22 L-Glutaminyl-tRNA(Gln) + 36 Glycyl-tRNA(Gly) + 15 L-Histidyl-tRNA(His) + 34 L-Isoleucyl-tRNA(Ile) + 44 L-Leucyl-tRNA(Leu) + 25 L-Lysine-tRNA (Lys) + 10 L-Methionyl-tRNA (Met) + 25 L-Phenylalanyl-tRNA(Phe) + 19 L-Prolyl-tRNA(Pro) + 32 L-Seryl-tRNA(Ser) + 18 L-Threonyl-tRNA(Thr) + 8 L-Tryptophanyl-tRNA(Trp) + 40 L-Valyl-tRNA(Val) + 18 L-Aspartyl-tRNA(Asp) + 36 L-Glutamyl-tRNA(Glu) -> 1898 H+ + 1898 Phosphate + 949 ADP + 949 GDP + 21 tRNA(Tyr) + 24 tRNA(Ala) + 19 tRNA(Arg) + 22 tRNA(Asn) + 6 tRNA(Cys) + 22 tRNA(Gln) + 36 tRNA(Gly) + 15 tRNA(His) + 34 tRNA(Ile) + 44 tRNA(Leu) + 25 tRNA(Lys) + 10 tRNA(Met) + 25 tRNA(Phe) + 19 tRNA(Pro) + 32 tRNA(Ser) + 18 tRNA(Thr) + 8 tRNA(Trp) + 40 tRNA(Val) + 18 tRNA(Asp) + 36 tRNA (Glu) + PAS_c131_0017_peptide  (cytoplasm)

1169. PAS_c131_0017 folding into c (PAS_c131_0017_folding_c)
   PAS_c131_0017_peptide -> PAS_c131_0017_folding  (cytoplasm)

1170. TRE6PP_no_1_fwd_complex_formation
   PAS_c131_0017_folding + PAS_chr1-3_0054_folding + PAS_chr2-1_0739_folding -> TRE6PP_no_1_fwd_complex  (cytoplasm)

1171. TRE6PS_no_1_fwd_complex_formation
   PAS_c131_0017_folding + PAS_chr1-3_0054_folding + PAS_chr2-1_0739_folding -> TRE6PS_no_1_fwd_complex  (cytoplasm)

1172. PAS_c131_0017 Misfolding (PAS_c131_0017_misfold_c)
   PAS_c131_0017_folding -> PAS_c131_0017_misfolding  (cytoplasm)

1173. PAS_c131_0017 Misfolding (PAS_c131_0017_degradation_misfolding_c)
   PAS_c131_0017_misfolding -> PAS_c131_0017_subunit  (cytoplasm)

1174. r_PAS_c131_0017_subunit_degradation
   614 H2O + 614 ATP + PAS_c131_0017_subunit -> 614 H+ + 614 Phosphate + 22 L-Glutamine + 36 L-Glutamate + 614 ADP + 10 L-Methionine + 32 L-Serine + 24 L-Alanine + 18 L-Aspartate + 36 Glycine + 22 L-Asparagine + 19 L-Arginine + 8 L-Tryptophan + 25 L-Phenylalanine + 25 L-Lysine + 21 L-Tyrosine + 18 L-Threonine + 6 L-Cysteine + 44 L-Leucine + 15 L-Histidine + 40 L-Valine + 19 L-Proline + 34 L-Isoleucine  (cytoplasm)

1175. L-serine:tRNASec ligase (AMP-forming) (SERSECTRSm_no_1_fwd)
   ATP + L-Serine + tRNA(Sec) -> Diphosphate + AMP + L-Seryl-tRNA(Sec)  (cytoplasm)
   Genes: PAS_chr1-4_0463

1176. L-serine deaminase (SERD_L_no_1_fwd)
   L-Serine -> Ammonium + Pyruvate  (cytoplasm)
   Genes: PAS_chr1-4_0243

1177. L-serine deaminase (SERD_L_no_2_fwd)
   L-Serine -> Ammonium + Pyruvate  (cytoplasm)
   Genes: PAS_chr2-2_0408

1178. Seryl-tRNA synthetase (SERTRS_no_2_fwd)
   ATP + L-Serine + tRNA(Ser) -> Diphosphate + AMP + L-Seryl-tRNA(Ser)  (cytoplasm)
   Genes: PAS_chr1-4_0463

1179. r_PAS_c131_0021_peptide_translation
   1994 H2O + 997 ATP + 997 GTP + 17 L-Tyrosyl-tRNA(Tyr) + 34 L-Alanyl-tRNA(Ala) + 34 L-Arginyl-tRNA(Arg) + 25 L-Asparaginyl-tRNA(Asn) + L-Cysteinyl-tRNA(Cys) + 13 L-Glutaminyl-tRNA(Gln) + 37 Glycyl-tRNA(Gly) + 8 L-Histidyl-tRNA(His) + 43 L-Isoleucyl-tRNA(Ile) + 39 L-Leucyl-tRNA(Leu) + 23 L-Lysine-tRNA (Lys) + 13 L-Methionyl-tRNA (Met) + 20 L-Phenylalanyl-tRNA(Phe) + 26 L-Prolyl-tRNA(Pro) + 32 L-Seryl-tRNA(Ser) + 30 L-Threonyl-tRNA(Thr) + L-Tryptophanyl-tRNA(Trp) + 31 L-Valyl-tRNA(Val) + 32 L-Aspartyl-tRNA(Asp) + 39 L-Glutamyl-tRNA(Glu) -> 1994 H+ + 1994 Phosphate + 997 ADP + 997 GDP + 17 tRNA(Tyr) + 34 tRNA(Ala) + 34 tRNA(Arg) + 25 tRNA(Asn) + tRNA(Cys) + 13 tRNA(Gln) + 37 tRNA(Gly) + 8 tRNA(His) + 43 tRNA(Ile) + 39 tRNA(Leu) + 23 tRNA(Lys) + 13 tRNA(Met) + 20 tRNA(Phe) + 26 tRNA(Pro) + 32 tRNA(Ser) + 30 tRNA(Thr) + tRNA(Trp) + 31 tRNA(Val) + 32 tRNA(Asp) + 39 tRNA (Glu) + PAS_c131_0021_peptide  (cytoplasm)

1180. PAS_c131_0021 folding into c (PAS_c131_0021_folding_c)
   PAS_c131_0021_peptide -> PAS_c131_0021_folding  (cytoplasm)

1181. ATPS3g_no_1_fwd_complex_formation
   PAS_chr3_0704_folding [cytoplasm] + PAS_chr4_0990_folding [cytoplasm] + PAS_chr1-1_0195_folding [cytoplasm] + PAS_chr3_1236_folding [cell envelope] + PAS_chr2-1_0687_folding [cell envelope] + PAS_c131_0021_folding [cytoplasm] + PAS_chr3_1040_folding [vacuolar membrane] + PAS_chr1-3_0066_folding [endoplasmic reticulum membrane] + PAS_chr2-2_0227_folding [cytoplasm] + PAS_chr4_0255_folding [cytoplasm] + PAS_chr4_0674_folding [vacuolar membrane] + PAS_chr1-1_0309_folding [cytoplasm] + PAS_chr2-1_0246_folding [cytoplasm] -> ATPS3g_no_1_fwd_complex [cytoplasm]

1182. ATPS3v_no_1_fwd_complex_formation
   PAS_chr3_0704_folding [cytoplasm] + PAS_chr4_0990_folding [cytoplasm] + PAS_chr1-1_0195_folding [cytoplasm] + PAS_chr3_1236_folding [cell envelope] + PAS_chr2-1_0687_folding [cell envelope] + PAS_c131_0021_folding [cytoplasm] + PAS_chr3_1040_folding [vacuolar membrane] + PAS_chr1-3_0066_folding [endoplasmic reticulum membrane] + PAS_chr2-2_0227_folding [cytoplasm] + PAS_chr4_0255_folding [cytoplasm] + PAS_chr4_0674_folding [vacuolar membrane] + PAS_chr1-1_0309_folding [cytoplasm] + PAS_chr2-1_0246_folding [cytoplasm] + PAS_chr3_1093_folding [endoplasmic reticulum membrane] -> ATPS3v_no_1_fwd_complex [cytoplasm]

1183. PAS_c131_0021 Misfolding (PAS_c131_0021_misfold_c)
   PAS_c131_0021_folding -> PAS_c131_0021_misfolding  (cytoplasm)

1184. PAS_c131_0021 Misfolding (PAS_c131_0021_degradation_misfolding_c)
   PAS_c131_0021_misfolding -> PAS_c131_0021_subunit  (cytoplasm)

1185. r_PAS_c131_0021_subunit_degradation
   646 H2O + 646 ATP + PAS_c131_0021_subunit -> 646 H+ + 646 Phosphate + 13 L-Glutamine + 39 L-Glutamate + 646 ADP + 13 L-Methionine + 32 L-Serine + 34 L-Alanine + 32 L-Aspartate + 37 Glycine + 25 L-Asparagine + 34 L-Arginine + L-Tryptophan + 20 L-Phenylalanine + 23 L-Lysine + 17 L-Tyrosine + 30 L-Threonine + L-Cysteine + 39 L-Leucine + 8 L-Histidine + 31 L-Valine + 26 L-Proline + 43 L-Isoleucine  (cytoplasm)

1186. tryptophan synthase (indoleglycerol phosphate) (TRPS1_no_2_fwd)
   L-Serine + C'-(3-Indolyl)-glycerol 3-phosphate -> H2O + L-Tryptophan + Glyceraldehyde 3-phosphate  (cytoplasm)
   Genes: PAS_chr2-1_0679

1187. L-threonine deaminase (THRD_L_no_1_fwd)
   L-Threonine -> Ammonium + 2-Oxobutanoate  (cytoplasm)
   Genes: PAS_chr1-4_0243

1188. L-threonine deaminase (THRD_L_no_2_fwd)
   L-Threonine -> Ammonium + 2-Oxobutanoate  (cytoplasm)
   Genes: PAS_chr2-2_0408

1189. Threonyl-tRNA synthetase (THRTRS_no_1_fwd)
   ATP + L-Threonine + tRNA(Thr) -> Diphosphate + AMP + L-Threonyl-tRNA(Thr)  (cytoplasm)
   Genes: PAS_chr2-2_0238

1190. r_PAS_chr1-1_0002_peptide_translation
   3590 H2O + 1795 ATP + 1795 GTP + 21 L-Tyrosyl-tRNA(Tyr) + 87 L-Alanyl-tRNA(Ala) + 35 L-Arginyl-tRNA(Arg) + 24 L-Asparaginyl-tRNA(Asn) + 10 L-Cysteinyl-tRNA(Cys) + 25 L-Glutaminyl-tRNA(Gln) + 70 Glycyl-tRNA(Gly) + 15 L-Histidyl-tRNA(His) + 66 L-Isoleucyl-tRNA(Ile) + 86 L-Leucyl-tRNA(Leu) + 46 L-Lysine-tRNA (Lys) + 23 L-Methionyl-tRNA (Met) + 39 L-Phenylalanyl-tRNA(Phe) + 37 L-Prolyl-tRNA(Pro) + 51 L-Seryl-tRNA(Ser) + 53 L-Threonyl-tRNA(Thr) + 14 L-Tryptophanyl-tRNA(Trp) + 80 L-Valyl-tRNA(Val) + 53 L-Aspartyl-tRNA(Asp) + 62 L-Glutamyl-tRNA(Glu) -> 3590 H+ + 3590 Phosphate + 1795 ADP + 1795 GDP + 21 tRNA(Tyr) + 87 tRNA(Ala) + 35 tRNA(Arg) + 24 tRNA(Asn) + 10 tRNA(Cys) + 25 tRNA(Gln) + 70 tRNA(Gly) + 15 tRNA(His) + 66 tRNA(Ile) + 86 tRNA(Leu) + 46 tRNA(Lys) + 23 tRNA(Met) + 39 tRNA(Phe) + 37 tRNA(Pro) + 51 tRNA(Ser) + 53 tRNA(Thr) + 14 tRNA(Trp) + 80 tRNA(Val) + 53 tRNA(Asp) + 62 tRNA (Glu) + PAS_chr1-1_0002_peptide  (cytoplasm)

1191. PAS_chr1-1_0002_Post_translation_PSTA_sec_RAC_complex
   PAS_chr1-1_0002_peptide -> PAS_chr1-1_0002_translocate_1  (cytoplasm)

1192. PAS_chr1-1_0002_Post_translation_PSTA_sec_Ssa1_Ydj1_Snl1_complex
   H2O + ATP + PAS_chr1-1_0002_translocate_1 -> H+ + Phosphate + ADP + PAS_chr1-1_0002_translocate_2  (cytoplasm)

1193. PAS_chr1-1_0002_Post_translation_PSTA_sec_SEC61SEC63C_complex
   PAS_chr1-1_0002_translocate_2 -> PAS_chr1-1_0002_translocate_3  (cytoplasm)

1194. tyrosyl-tRNA synthetase (TYRTRS_no_1_fwd)
   ATP + L-Tyrosine + tRNA(Tyr) -> Diphosphate + AMP + L-Tyrosyl-tRNA(Tyr)  (cytoplasm)
   Genes: PAS_chr4_0522

1195. r_PAS_chr1-1_0005_peptide_translation
   4270 H2O + 2135 ATP + 2135 GTP + 27 L-Tyrosyl-tRNA(Tyr) + 52 L-Alanyl-tRNA(Ala) + 54 L-Arginyl-tRNA(Arg) + 43 L-Asparaginyl-tRNA(Asn) + 16 L-Cysteinyl-tRNA(Cys) + 31 L-Glutaminyl-tRNA(Gln) + 53 Glycyl-tRNA(Gly) + 25 L-Histidyl-tRNA(His) + 57 L-Isoleucyl-tRNA(Ile) + 103 L-Leucyl-tRNA(Leu) + 95 L-Lysine-tRNA (Lys) + 21 L-Methionyl-tRNA (Met) + 48 L-Phenylalanyl-tRNA(Phe) + 53 L-Prolyl-tRNA(Pro) + 100 L-Seryl-tRNA(Ser) + 51 L-Threonyl-tRNA(Thr) + 10 L-Tryptophanyl-tRNA(Trp) + 80 L-Valyl-tRNA(Val) + 73 L-Aspartyl-tRNA(Asp) + 75 L-Glutamyl-tRNA(Glu) -> 4270 H+ + 4270 Phosphate + 2135 ADP + 2135 GDP + 27 tRNA(Tyr) + 52 tRNA(Ala) + 54 tRNA(Arg) + 43 tRNA(Asn) + 16 tRNA(Cys) + 31 tRNA(Gln) + 53 tRNA(Gly) + 25 tRNA(His) + 57 tRNA(Ile) + 103 tRNA(Leu) + 95 tRNA(Lys) + 21 tRNA(Met) + 48 tRNA(Phe) + 53 tRNA(Pro) + 100 tRNA(Ser) + 51 tRNA(Thr) + 10 tRNA(Trp) + 80 tRNA(Val) + 73 tRNA(Asp) + 75 tRNA (Glu) + PAS_chr1-1_0005_peptide  (cytoplasm)

1196. PAS_chr1-1_0005 folding into c (PAS_chr1-1_0005_folding_c)
   PAS_chr1-1_0005_peptide -> PAS_chr1-1_0005_folding  (cytoplasm)

1197. PMI23456PH_no_1_fwd_complex_formation
   PAS_chr1-1_0005_folding -> PMI23456PH_no_1_fwd_complex  (cytoplasm)

1198. PMI23456PS_no_1_fwd_complex_formation
   PAS_chr1-1_0005_folding -> PMI23456PS_no_1_fwd_complex  (cytoplasm)

1199. PMI12456PH_no_1_fwd_complex_formation
   PAS_chr1-1_0005_folding -> PMI12456PH_no_1_fwd_complex  (cytoplasm)

1200. PMI12456PS_no_1_fwd_complex_formation
   PAS_chr1-1_0005_folding -> PMI12456PS_no_1_fwd_complex  (cytoplasm)

1201. DPMI2346PH1_no_1_fwd_complex_formation
   PAS_chr1-1_0005_folding -> DPMI2346PH1_no_1_fwd_complex  (cytoplasm)

1202. DPMI2346PS1_no_1_fwd_complex_formation
   PAS_chr1-1_0005_folding -> DPMI2346PS1_no_1_fwd_complex  (cytoplasm)

1203. DPMI2346PH5_no_1_fwd_complex_formation
   PAS_chr1-1_0005_folding -> DPMI2346PH5_no_1_fwd_complex  (cytoplasm)

1204. DPMI2346PS5_no_1_fwd_complex_formation
   PAS_chr1-1_0005_folding -> DPMI2346PS5_no_1_fwd_complex  (cytoplasm)

1205. DPMI1246PH3_no_1_fwd_complex_formation
   PAS_chr1-1_0005_folding -> DPMI1246PH3_no_1_fwd_complex  (cytoplasm)

1206. DPMI1246PS3_no_1_fwd_complex_formation
   PAS_chr1-1_0005_folding -> DPMI1246PS3_no_1_fwd_complex  (cytoplasm)

1207. DPMI1246PH5_no_1_fwd_complex_formation
   PAS_chr1-1_0005_folding -> DPMI1246PH5_no_1_fwd_complex  (cytoplasm)

1208. DPMI1246PS5_no_1_fwd_complex_formation
   PAS_chr1-1_0005_folding -> DPMI1246PS5_no_1_fwd_complex  (cytoplasm)

1209. PAS_chr1-1_0005 Misfolding (PAS_chr1-1_0005_misfold_c)
   PAS_chr1-1_0005_folding -> PAS_chr1-1_0005_misfolding  (cytoplasm)

1210. PAS_chr1-1_0005 Misfolding (PAS_chr1-1_0005_degradation_misfolding_c)
   PAS_chr1-1_0005_misfolding -> PAS_chr1-1_0005_subunit  (cytoplasm)

1211. r_PAS_chr1-1_0005_subunit_degradation
   1385 H2O + 1385 ATP + PAS_chr1-1_0005_subunit -> 1385 H+ + 1385 Phosphate + 31 L-Glutamine + 75 L-Glutamate + 1385 ADP + 21 L-Methionine + 100 L-Serine + 52 L-Alanine + 73 L-Aspartate + 53 Glycine + 43 L-Asparagine + 54 L-Arginine + 10 L-Tryptophan + 48 L-Phenylalanine + 95 L-Lysine + 27 L-Tyrosine + 51 L-Threonine + 16 L-Cysteine + 103 L-Leucine + 25 L-Histidine + 80 L-Valine + 53 L-Proline + 57 L-Isoleucine  (cytoplasm)

1212. valine transaminase (VALTA_no_1_fwd)
   2-Oxoglutarate + L-Valine -> L-Glutamate + 3-Methyl-2-oxobutanoate  (cytoplasm)
   Genes: PAS_chr4_0248

1213. 2-isopropylmalate synthase (IPPS_no_1_fwd)
   H2O + Acetyl-CoA + 3-Methyl-2-oxobutanoate -> H+ + CoA + 3-Carboxy-3-hydroxy-4-methylpentanoate  (cytoplasm)
   Genes: PAS_chr2-1_0415

1214. 2-isopropylmalate hydratase (IPPMIb_no_1_rvs)
   3-Carboxy-3-hydroxy-4-methylpentanoate -> H2O + 2-Isopropylmaleate  (cytoplasm)
   Genes: PAS_chr2-1_0368

1215. 3-isopropylmalate dehydratase (IPPMIa_no_1_rvs)
   H2O + 2-Isopropylmaleate -> 3-Carboxy-2-hydroxy-4-methylpentanoate  (cytoplasm)
   Genes: PAS_chr2-1_0368

1216. 3-Isopropylmalate 3-methyltransferase (3IPM3MT_no_1_fwd)
   S-Adenosyl-L-methionine + 3-Carboxy-2-hydroxy-4-methylpentanoate -> S-Adenosyl-L-homocysteine + 3-isopropylmalate-methyl-ester  (cytoplasm)
   Genes: PAS_chr3_0330

1217. 3-isopropylmalate dehydrogenase (IPMD_no_1_fwd)
   NAD+ + 3-Carboxy-2-hydroxy-4-methylpentanoate -> H+ + NADH + 3-Carboxy-4-methyl-2-oxopentanoate  (cytoplasm)
   Genes: PAS_chr3_0039

1218. 2-Oxo-4-methyl-3-carboxypentanoate decarboxylation (OMCDC_no_1_fwd)
   H+ + 3-Carboxy-4-methyl-2-oxopentanoate -> CO2 + 4-Methyl-2-oxopentanoate  (cytoplasm)
   Genes: PAS_chr4_0248

1219. 3-isopropylmalate dehydratase (IPPMIa_no_1_fwd)
   3-Carboxy-2-hydroxy-4-methylpentanoate -> H2O + 2-Isopropylmaleate  (cytoplasm)
   Genes: PAS_chr2-1_0368

1220. 2-isopropylmalate hydratase (IPPMIb_no_1_fwd)
   H2O + 2-Isopropylmaleate -> 3-Carboxy-3-hydroxy-4-methylpentanoate  (cytoplasm)
   Genes: PAS_chr2-1_0368

1221. Valyl-tRNA synthetase (VALTRS_no_1_fwd)
   ATP + L-Valine + tRNA(Val) -> Diphosphate + AMP + L-Valyl-tRNA(Val)  (cytoplasm)
   Genes: PAS_chr3_0754

1222. r_PAS_chr1-1_0006_peptide_translation
   1706 H2O + 853 ATP + 853 GTP + 10 L-Tyrosyl-tRNA(Tyr) + 40 L-Alanyl-tRNA(Ala) + 16 L-Arginyl-tRNA(Arg) + 25 L-Asparaginyl-tRNA(Asn) + 9 L-Cysteinyl-tRNA(Cys) + 13 L-Glutaminyl-tRNA(Gln) + 26 Glycyl-tRNA(Gly) + 12 L-Histidyl-tRNA(His) + 35 L-Isoleucyl-tRNA(Ile) + 29 L-Leucyl-tRNA(Leu) + 34 L-Lysine-tRNA (Lys) + 12 L-Methionyl-tRNA (Met) + 15 L-Phenylalanyl-tRNA(Phe) + 15 L-Prolyl-tRNA(Pro) + 30 L-Seryl-tRNA(Ser) + 16 L-Threonyl-tRNA(Thr) + L-Tryptophanyl-tRNA(Trp) + 31 L-Valyl-tRNA(Val) + 35 L-Aspartyl-tRNA(Asp) + 22 L-Glutamyl-tRNA(Glu) -> 1706 H+ + 1706 Phosphate + 853 ADP + 853 GDP + 10 tRNA(Tyr) + 40 tRNA(Ala) + 16 tRNA(Arg) + 25 tRNA(Asn) + 9 tRNA(Cys) + 13 tRNA(Gln) + 26 tRNA(Gly) + 12 tRNA(His) + 35 tRNA(Ile) + 29 tRNA(Leu) + 34 tRNA(Lys) + 12 tRNA(Met) + 15 tRNA(Phe) + 15 tRNA(Pro) + 30 tRNA(Ser) + 16 tRNA(Thr) + tRNA(Trp) + 31 tRNA(Val) + 35 tRNA(Asp) + 22 tRNA (Glu) + PAS_chr1-1_0006_peptide  (cytoplasm)

1223. PAS_chr1-1_0006 folding into c (PAS_chr1-1_0006_folding_c)
   PAS_chr1-1_0006_peptide -> PAS_chr1-1_0006_folding  (cytoplasm)

1224. PRPPS_no_4_fwd_complex_formation
   PAS_chr1-1_0006_folding -> PRPPS_no_4_fwd_complex  (cytoplasm)

1225. PRPPS_no_4_rvs_complex_formation
   PAS_chr1-1_0006_folding -> PRPPS_no_4_rvs_complex  (cytoplasm)

1226. PAS_chr1-1_0006 Misfolding (PAS_chr1-1_0006_misfold_c)
   PAS_chr1-1_0006_folding -> PAS_chr1-1_0006_misfolding  (cytoplasm)

1227. PAS_chr1-1_0006 Misfolding (PAS_chr1-1_0006_degradation_misfolding_c)
   PAS_chr1-1_0006_misfolding -> PAS_chr1-1_0006_subunit  (cytoplasm)

1228. r_PAS_chr1-1_0006_subunit_degradation
   552 H2O + 552 ATP + PAS_chr1-1_0006_subunit -> 552 H+ + 552 Phosphate + 13 L-Glutamine + 22 L-Glutamate + 552 ADP + 12 L-Methionine + 30 L-Serine + 40 L-Alanine + 35 L-Aspartate + 26 Glycine + 25 L-Asparagine + 16 L-Arginine + L-Tryptophan + 15 L-Phenylalanine + 34 L-Lysine + 10 L-Tyrosine + 16 L-Threonine + 9 L-Cysteine + 29 L-Leucine + 12 L-Histidine + 31 L-Valine + 15 L-Proline + 35 L-Isoleucine  (cytoplasm)

1229. r_PAS_chr1-1_0008_peptide_translation
   8282 H2O + 4141 ATP + 4141 GTP + 66 L-Tyrosyl-tRNA(Tyr) + 138 L-Alanyl-tRNA(Ala) + 73 L-Arginyl-tRNA(Arg) + 86 L-Asparaginyl-tRNA(Asn) + 14 L-Cysteinyl-tRNA(Cys) + 85 L-Glutaminyl-tRNA(Gln) + 143 Glycyl-tRNA(Gly) + 41 L-Histidyl-tRNA(His) + 133 L-Isoleucyl-tRNA(Ile) + 186 L-Leucyl-tRNA(Leu) + 147 L-Lysine-tRNA (Lys) + 40 L-Methionyl-tRNA (Met) + 103 L-Phenylalanyl-tRNA(Phe) + 102 L-Prolyl-tRNA(Pro) + 167 L-Seryl-tRNA(Ser) + 125 L-Threonyl-tRNA(Thr) + 23 L-Tryptophanyl-tRNA(Trp) + 160 L-Valyl-tRNA(Val) + 97 L-Aspartyl-tRNA(Asp) + 141 L-Glutamyl-tRNA(Glu) -> 8282 H+ + 8282 Phosphate + 4141 ADP + 4141 GDP + 66 tRNA(Tyr) + 138 tRNA(Ala) + 73 tRNA(Arg) + 86 tRNA(Asn) + 14 tRNA(Cys) + 85 tRNA(Gln) + 143 tRNA(Gly) + 41 tRNA(His) + 133 tRNA(Ile) + 186 tRNA(Leu) + 147 tRNA(Lys) + 40 tRNA(Met) + 103 tRNA(Phe) + 102 tRNA(Pro) + 167 tRNA(Ser) + 125 tRNA(Thr) + 23 tRNA(Trp) + 160 tRNA(Val) + 97 tRNA(Asp) + 141 tRNA (Glu) + PAS_chr1-1_0008_peptide  (cytoplasm)

1230. PAS_chr1-1_0008 folding into c (PAS_chr1-1_0008_folding_c)
   PAS_chr1-1_0008_peptide -> PAS_chr1-1_0008_folding  (cytoplasm)

1231. ACOATA_no_1_fwd_complex_formation
   PAS_chr1-1_0008_folding + PAS_chr1-4_0295_folding -> ACOATA_no_1_fwd_complex  (cytoplasm)

1232. ACOATA_no_1_rvs_complex_formation
   PAS_chr1-1_0008_folding + PAS_chr1-4_0295_folding -> ACOATA_no_1_rvs_complex  (cytoplasm)

1233. FA120ACPH_no_1_fwd_complex_formation
   PAS_chr1-1_0008_folding + PAS_chr1-4_0295_folding -> FA120ACPH_no_1_fwd_complex  (cytoplasm)

1234. FA120ACPH_no_1_rvs_complex_formation
   PAS_chr1-1_0008_folding + PAS_chr1-4_0295_folding -> FA120ACPH_no_1_rvs_complex  (cytoplasm)

1235. FA140ACPH_no_1_fwd_complex_formation
   PAS_chr1-1_0008_folding + PAS_chr1-4_0295_folding -> FA140ACPH_no_1_fwd_complex  (cytoplasm)

1236. FA140ACPH_no_1_rvs_complex_formation
   PAS_chr1-1_0008_folding + PAS_chr1-4_0295_folding -> FA140ACPH_no_1_rvs_complex  (cytoplasm)

1237. FA160ACPH_no_1_fwd_complex_formation
   PAS_chr1-1_0008_folding + PAS_chr1-4_0295_folding -> FA160ACPH_no_1_fwd_complex  (cytoplasm)

1238. FA160ACPH_no_1_rvs_complex_formation
   PAS_chr1-1_0008_folding + PAS_chr1-4_0295_folding -> FA160ACPH_no_1_rvs_complex  (cytoplasm)

1239. FA180ACPH_no_1_fwd_complex_formation
   PAS_chr1-1_0008_folding + PAS_chr1-4_0295_folding -> FA180ACPH_no_1_fwd_complex  (cytoplasm)

1240. FA180ACPH_no_1_rvs_complex_formation
   PAS_chr1-1_0008_folding + PAS_chr1-4_0295_folding -> FA180ACPH_no_1_rvs_complex  (cytoplasm)

1241. MCOATA_no_1_fwd_complex_formation
   PAS_chr1-1_0008_folding + PAS_chr1-4_0295_folding -> MCOATA_no_1_fwd_complex  (cytoplasm)

1242. MCOATA_no_1_rvs_complex_formation
   PAS_chr1-1_0008_folding + PAS_chr1-4_0295_folding -> MCOATA_no_1_rvs_complex  (cytoplasm)

1243. FAS1_4_no_1_fwd_complex_formation
   PAS_chr1-1_0008_folding + PAS_chr1-4_0295_folding -> FAS1_4_no_1_fwd_complex  (cytoplasm)

1244. FAS1_6_no_1_fwd_complex_formation
   PAS_chr1-1_0008_folding + PAS_chr1-4_0295_folding -> FAS1_6_no_1_fwd_complex  (cytoplasm)

1245. FAS1_8_no_1_fwd_complex_formation
   PAS_chr1-1_0008_folding + PAS_chr1-4_0295_folding -> FAS1_8_no_1_fwd_complex  (cytoplasm)

1246. FAS1_10_no_1_fwd_complex_formation
   PAS_chr1-1_0008_folding + PAS_chr1-4_0295_folding -> FAS1_10_no_1_fwd_complex  (cytoplasm)

1247. FAS1_12_no_1_fwd_complex_formation
   PAS_chr1-1_0008_folding + PAS_chr1-4_0295_folding -> FAS1_12_no_1_fwd_complex  (cytoplasm)

1248. FAS1_14_no_1_fwd_complex_formation
   PAS_chr1-1_0008_folding + PAS_chr1-4_0295_folding -> FAS1_14_no_1_fwd_complex  (cytoplasm)

1249. FAS1_16_no_1_fwd_complex_formation
   PAS_chr1-1_0008_folding + PAS_chr1-4_0295_folding -> FAS1_16_no_1_fwd_complex  (cytoplasm)

1250. FAS1_18_no_1_fwd_complex_formation
   PAS_chr1-1_0008_folding + PAS_chr1-4_0295_folding -> FAS1_18_no_1_fwd_complex  (cytoplasm)

1251. FAS2_4_no_1_fwd_complex_formation
   PAS_chr1-1_0008_folding + PAS_chr1-4_0295_folding -> FAS2_4_no_1_fwd_complex  (cytoplasm)

1252. FAS2_6_no_1_fwd_complex_formation
   PAS_chr1-1_0008_folding + PAS_chr1-4_0295_folding -> FAS2_6_no_1_fwd_complex  (cytoplasm)

1253. FAS2_8_no_1_fwd_complex_formation
   PAS_chr1-1_0008_folding + PAS_chr1-4_0295_folding -> FAS2_8_no_1_fwd_complex  (cytoplasm)

1254. FAS2_10_no_1_fwd_complex_formation
   PAS_chr1-1_0008_folding + PAS_chr1-4_0295_folding -> FAS2_10_no_1_fwd_complex  (cytoplasm)

1255. FAS2_12_no_1_fwd_complex_formation
   PAS_chr1-1_0008_folding + PAS_chr1-4_0295_folding -> FAS2_12_no_1_fwd_complex  (cytoplasm)

1256. FAS2_14_no_1_fwd_complex_formation
   PAS_chr1-1_0008_folding + PAS_chr1-4_0295_folding -> FAS2_14_no_1_fwd_complex  (cytoplasm)

1257. FAS2_16_no_1_fwd_complex_formation
   PAS_chr1-1_0008_folding + PAS_chr1-4_0295_folding -> FAS2_16_no_1_fwd_complex  (cytoplasm)

1258. FAS2_18_no_1_fwd_complex_formation
   PAS_chr1-1_0008_folding + PAS_chr1-4_0295_folding -> FAS2_18_no_1_fwd_complex  (cytoplasm)

1259. FAS3_4_no_1_fwd_complex_formation
   PAS_chr1-1_0008_folding + PAS_chr1-4_0295_folding -> FAS3_4_no_1_fwd_complex  (cytoplasm)

1260. FAS3_6_no_1_fwd_complex_formation
   PAS_chr1-1_0008_folding + PAS_chr1-4_0295_folding -> FAS3_6_no_1_fwd_complex  (cytoplasm)

1261. FAS3_8_no_1_fwd_complex_formation
   PAS_chr1-1_0008_folding + PAS_chr1-4_0295_folding -> FAS3_8_no_1_fwd_complex  (cytoplasm)

1262. FAS3_10_no_1_fwd_complex_formation
   PAS_chr1-1_0008_folding + PAS_chr1-4_0295_folding -> FAS3_10_no_1_fwd_complex  (cytoplasm)

1263. FAS3_12_no_1_fwd_complex_formation
   PAS_chr1-1_0008_folding + PAS_chr1-4_0295_folding -> FAS3_12_no_1_fwd_complex  (cytoplasm)

1264. FAS3_14_no_1_fwd_complex_formation
   PAS_chr1-1_0008_folding + PAS_chr1-4_0295_folding -> FAS3_14_no_1_fwd_complex  (cytoplasm)

1265. FAS3_16_no_1_fwd_complex_formation
   PAS_chr1-1_0008_folding + PAS_chr1-4_0295_folding -> FAS3_16_no_1_fwd_complex  (cytoplasm)

1266. FAS3_18_no_1_fwd_complex_formation
   PAS_chr1-1_0008_folding + PAS_chr1-4_0295_folding -> FAS3_18_no_1_fwd_complex  (cytoplasm)

1267. FAS4_4_no_1_fwd_complex_formation
   PAS_chr1-1_0008_folding + PAS_chr1-4_0295_folding -> FAS4_4_no_1_fwd_complex  (cytoplasm)

1268. FAS4_6_no_1_fwd_complex_formation
   PAS_chr1-1_0008_folding + PAS_chr1-4_0295_folding -> FAS4_6_no_1_fwd_complex  (cytoplasm)

1269. FAS4_8_no_1_fwd_complex_formation
   PAS_chr1-1_0008_folding + PAS_chr1-4_0295_folding -> FAS4_8_no_1_fwd_complex  (cytoplasm)

1270. FAS4_10_no_1_fwd_complex_formation
   PAS_chr1-1_0008_folding + PAS_chr1-4_0295_folding -> FAS4_10_no_1_fwd_complex  (cytoplasm)

1271. FAS4_12_no_1_fwd_complex_formation
   PAS_chr1-1_0008_folding + PAS_chr1-4_0295_folding -> FAS4_12_no_1_fwd_complex  (cytoplasm)

1272. FAS4_14_no_1_fwd_complex_formation
   PAS_chr1-1_0008_folding + PAS_chr1-4_0295_folding -> FAS4_14_no_1_fwd_complex  (cytoplasm)

1273. FAS4_16_no_1_fwd_complex_formation
   PAS_chr1-1_0008_folding + PAS_chr1-4_0295_folding -> FAS4_16_no_1_fwd_complex  (cytoplasm)

1274. FAS4_18_no_1_fwd_complex_formation
   PAS_chr1-1_0008_folding + PAS_chr1-4_0295_folding -> FAS4_18_no_1_fwd_complex  (cytoplasm)

1275. FAS5_12_no_1_fwd_complex_formation
   PAS_chr1-1_0008_folding + PAS_chr1-4_0295_folding -> FAS5_12_no_1_fwd_complex  (cytoplasm)

1276. FAS5_14_no_1_fwd_complex_formation
   PAS_chr1-1_0008_folding + PAS_chr1-4_0295_folding -> FAS5_14_no_1_fwd_complex  (cytoplasm)

1277. FAS5_16_no_1_fwd_complex_formation
   PAS_chr1-1_0008_folding + PAS_chr1-4_0295_folding -> FAS5_16_no_1_fwd_complex  (cytoplasm)

1278. FAS5_18_no_1_fwd_complex_formation
   PAS_chr1-1_0008_folding + PAS_chr1-4_0295_folding -> FAS5_18_no_1_fwd_complex  (cytoplasm)

1279. PAS_chr1-1_0008 Misfolding (PAS_chr1-1_0008_misfold_c)
   PAS_chr1-1_0008_folding -> PAS_chr1-1_0008_misfolding  (cytoplasm)

1280. PAS_chr1-1_0008 Misfolding (PAS_chr1-1_0008_degradation_misfolding_c)
   PAS_chr1-1_0008_misfolding -> PAS_chr1-1_0008_subunit  (cytoplasm)

1281. r_PAS_chr1-1_0008_subunit_degradation
   2689 H2O + 2689 ATP + PAS_chr1-1_0008_subunit -> 2689 H+ + 2689 Phosphate + 85 L-Glutamine + 141 L-Glutamate + 2689 ADP + 40 L-Methionine + 167 L-Serine + 138 L-Alanine + 97 L-Aspartate + 143 Glycine + 86 L-Asparagine + 73 L-Arginine + 23 L-Tryptophan + 103 L-Phenylalanine + 147 L-Lysine + 66 L-Tyrosine + 125 L-Threonine + 14 L-Cysteine + 186 L-Leucine + 41 L-Histidine + 160 L-Valine + 102 L-Proline + 133 L-Isoleucine  (cytoplasm)

1282. r_PAS_chr1-1_0009_peptide_translation
   5910 H2O + 2955 ATP + 2955 GTP + 58 L-Tyrosyl-tRNA(Tyr) + 88 L-Alanyl-tRNA(Ala) + 72 L-Arginyl-tRNA(Arg) + 78 L-Asparaginyl-tRNA(Asn) + 9 L-Cysteinyl-tRNA(Cys) + 50 L-Glutaminyl-tRNA(Gln) + 82 Glycyl-tRNA(Gly) + 33 L-Histidyl-tRNA(His) + 98 L-Isoleucyl-tRNA(Ile) + 147 L-Leucyl-tRNA(Leu) + 84 L-Lysine-tRNA (Lys) + 28 L-Methionyl-tRNA (Met) + 61 L-Phenylalanyl-tRNA(Phe) + 64 L-Prolyl-tRNA(Pro) + 168 L-Seryl-tRNA(Ser) + 75 L-Threonyl-tRNA(Thr) + 13 L-Tryptophanyl-tRNA(Trp) + 105 L-Valyl-tRNA(Val) + 76 L-Aspartyl-tRNA(Asp) + 88 L-Glutamyl-tRNA(Glu) -> 5910 H+ + 5910 Phosphate + 2955 ADP + 2955 GDP + 58 tRNA(Tyr) + 88 tRNA(Ala) + 72 tRNA(Arg) + 78 tRNA(Asn) + 9 tRNA(Cys) + 50 tRNA(Gln) + 82 tRNA(Gly) + 33 tRNA(His) + 98 tRNA(Ile) + 147 tRNA(Leu) + 84 tRNA(Lys) + 28 tRNA(Met) + 61 tRNA(Phe) + 64 tRNA(Pro) + 168 tRNA(Ser) + 75 tRNA(Thr) + 13 tRNA(Trp) + 105 tRNA(Val) + 76 tRNA(Asp) + 88 tRNA (Glu) + PAS_chr1-1_0009_peptide  (cytoplasm)

1283. PAS_chr1-1_0009 signal peptide recognition (PAS_chr1-1_0009_co_translation_TC_sec_SRPC_complex)
   PAS_chr1-1_0009_peptide -> PAS_chr1-1_0009_translocate_1  (cytoplasm)

1284. PAS_chr1-1_0009 signal peptide recognition (PAS_chr1-1_0009_co_translation_TC_sec_SRC_complex)
   PAS_chr1-1_0009_translocate_1 -> PAS_chr1-1_0009_translocate_2  (cytoplasm)

1285. Biding of PAS_chr1-1_0009-SRPC-SRC to the translocator SEC61C SRCPC and SRC dissociation (PAS_chr1-1_0009_co_translation_TC_sec_SEC61C_complex)
   2 H2O + 2 GTP + PAS_chr1-1_0009_translocate_2 -> H+ + 2 Phosphate + 2 GDP + PAS_chr1-1_0009_translocate_3  (cytoplasm)

1286. Biding of PAS_chr1-1_0009-SRPC-SRC to the translocator SEC61C alternative SRCPC and SRC dissociation (PAS_chr1-1_0009_co_translation_TC_sec_SSH1C_complex)
   2 H2O + 2 GTP + PAS_chr1-1_0009_translocate_2 -> H+ + 2 Phosphate + 2 GDP + PAS_chr1-1_0009_translocate_3  (cytoplasm)

1287. r_PAS_chr1-1_0013_peptide_translation
   2174 H2O + 1087 ATP + 1087 GTP + 25 L-Tyrosyl-tRNA(Tyr) + 18 L-Alanyl-tRNA(Ala) + 25 L-Arginyl-tRNA(Arg) + 26 L-Asparaginyl-tRNA(Asn) + 6 L-Cysteinyl-tRNA(Cys) + 22 L-Glutaminyl-tRNA(Gln) + 35 Glycyl-tRNA(Gly) + 27 L-Histidyl-tRNA(His) + 47 L-Isoleucyl-tRNA(Ile) + 55 L-Leucyl-tRNA(Leu) + 32 L-Lysine-tRNA (Lys) + 12 L-Methionyl-tRNA (Met) + 34 L-Phenylalanyl-tRNA(Phe) + 20 L-Prolyl-tRNA(Pro) + 35 L-Seryl-tRNA(Ser) + 22 L-Threonyl-tRNA(Thr) + 15 L-Tryptophanyl-tRNA(Trp) + 37 L-Valyl-tRNA(Val) + 26 L-Aspartyl-tRNA(Asp) + 24 L-Glutamyl-tRNA(Glu) -> 2174 H+ + 2174 Phosphate + 1087 ADP + 1087 GDP + 25 tRNA(Tyr) + 18 tRNA(Ala) + 25 tRNA(Arg) + 26 tRNA(Asn) + 6 tRNA(Cys) + 22 tRNA(Gln) + 35 tRNA(Gly) + 27 tRNA(His) + 47 tRNA(Ile) + 55 tRNA(Leu) + 32 tRNA(Lys) + 12 tRNA(Met) + 34 tRNA(Phe) + 20 tRNA(Pro) + 35 tRNA(Ser) + 22 tRNA(Thr) + 15 tRNA(Trp) + 37 tRNA(Val) + 26 tRNA(Asp) + 24 tRNA (Glu) + PAS_chr1-1_0013_peptide  (cytoplasm)

1288. PAS_chr1-1_0013_Post_translation_PSTA_sec_RAC_complex
   PAS_chr1-1_0013_peptide -> PAS_chr1-1_0013_translocate_1  (cytoplasm)

1289. PAS_chr1-1_0013_Post_translation_PSTA_sec_Ssa1_Ydj1_Snl1_complex
   H2O + ATP + PAS_chr1-1_0013_translocate_1 -> H+ + Phosphate + ADP + PAS_chr1-1_0013_translocate_2  (cytoplasm)

1290. PAS_chr1-1_0013_Post_translation_PSTA_sec_SEC61SEC63C_complex
   PAS_chr1-1_0013_translocate_2 -> PAS_chr1-1_0013_translocate_3  (cytoplasm)

1291. r_PAS_chr1-1_0028_peptide_translation
   2126 H2O + 1063 ATP + 1063 GTP + 15 L-Tyrosyl-tRNA(Tyr) + 38 L-Alanyl-tRNA(Ala) + 23 L-Arginyl-tRNA(Arg) + 21 L-Asparaginyl-tRNA(Asn) + 14 L-Cysteinyl-tRNA(Cys) + 24 L-Glutaminyl-tRNA(Gln) + 51 Glycyl-tRNA(Gly) + 4 L-Histidyl-tRNA(His) + 45 L-Isoleucyl-tRNA(Ile) + 53 L-Leucyl-tRNA(Leu) + 18 L-Lysine-tRNA (Lys) + 17 L-Methionyl-tRNA (Met) + 45 L-Phenylalanyl-tRNA(Phe) + 17 L-Prolyl-tRNA(Pro) + 25 L-Seryl-tRNA(Ser) + 36 L-Threonyl-tRNA(Thr) + 9 L-Tryptophanyl-tRNA(Trp) + 37 L-Valyl-tRNA(Val) + 21 L-Aspartyl-tRNA(Asp) + 18 L-Glutamyl-tRNA(Glu) -> 2126 H+ + 2126 Phosphate + 1063 ADP + 1063 GDP + 15 tRNA(Tyr) + 38 tRNA(Ala) + 23 tRNA(Arg) + 21 tRNA(Asn) + 14 tRNA(Cys) + 24 tRNA(Gln) + 51 tRNA(Gly) + 4 tRNA(His) + 45 tRNA(Ile) + 53 tRNA(Leu) + 18 tRNA(Lys) + 17 tRNA(Met) + 45 tRNA(Phe) + 17 tRNA(Pro) + 25 tRNA(Ser) + 36 tRNA(Thr) + 9 tRNA(Trp) + 37 tRNA(Val) + 21 tRNA(Asp) + 18 tRNA (Glu) + PAS_chr1-1_0028_peptide  (cytoplasm)

1292. PAS_chr1-1_0028_Post_translation_PSTA_sec_RAC_complex
   PAS_chr1-1_0028_peptide -> PAS_chr1-1_0028_translocate_1  (cytoplasm)

1293. PAS_chr1-1_0028_Post_translation_PSTA_sec_Ssa1_Ydj1_Snl1_complex
   H2O + ATP + PAS_chr1-1_0028_translocate_1 -> H+ + Phosphate + ADP + PAS_chr1-1_0028_translocate_2  (cytoplasm)

1294. PAS_chr1-1_0028_Post_translation_PSTA_sec_SEC61SEC63C_complex
   PAS_chr1-1_0028_translocate_2 -> PAS_chr1-1_0028_translocate_3  (cytoplasm)

1295. r_PAS_chr1-1_0030_peptide_translation
   2342 H2O + 1171 ATP + 1171 GTP + 19 L-Tyrosyl-tRNA(Tyr) + 55 L-Alanyl-tRNA(Ala) + 18 L-Arginyl-tRNA(Arg) + 22 L-Asparaginyl-tRNA(Asn) + 9 L-Cysteinyl-tRNA(Cys) + 12 L-Glutaminyl-tRNA(Gln) + 52 Glycyl-tRNA(Gly) + 4 L-Histidyl-tRNA(His) + 51 L-Isoleucyl-tRNA(Ile) + 61 L-Leucyl-tRNA(Leu) + 30 L-Lysine-tRNA (Lys) + 14 L-Methionyl-tRNA (Met) + 36 L-Phenylalanyl-tRNA(Phe) + 22 L-Prolyl-tRNA(Pro) + 48 L-Seryl-tRNA(Ser) + 23 L-Threonyl-tRNA(Thr) + 15 L-Tryptophanyl-tRNA(Trp) + 50 L-Valyl-tRNA(Val) + 16 L-Aspartyl-tRNA(Asp) + 28 L-Glutamyl-tRNA(Glu) -> 2342 H+ + 2342 Phosphate + 1171 ADP + 1171 GDP + 19 tRNA(Tyr) + 55 tRNA(Ala) + 18 tRNA(Arg) + 22 tRNA(Asn) + 9 tRNA(Cys) + 12 tRNA(Gln) + 52 tRNA(Gly) + 4 tRNA(His) + 51 tRNA(Ile) + 61 tRNA(Leu) + 30 tRNA(Lys) + 14 tRNA(Met) + 36 tRNA(Phe) + 22 tRNA(Pro) + 48 tRNA(Ser) + 23 tRNA(Thr) + 15 tRNA(Trp) + 50 tRNA(Val) + 16 tRNA(Asp) + 28 tRNA (Glu) + PAS_chr1-1_0030_peptide  (cytoplasm)

1296. PAS_chr1-1_0030_Post_translation_PSTA_sec_RAC_complex
   PAS_chr1-1_0030_peptide -> PAS_chr1-1_0030_translocate_1  (cytoplasm)

1297. PAS_chr1-1_0030_Post_translation_PSTA_sec_Ssa1_Ydj1_Snl1_complex
   H2O + ATP + PAS_chr1-1_0030_translocate_1 -> H+ + Phosphate + ADP + PAS_chr1-1_0030_translocate_2  (cytoplasm)

1298. PAS_chr1-1_0030_Post_translation_PSTA_sec_SEC61SEC63C_complex
   PAS_chr1-1_0030_translocate_2 -> PAS_chr1-1_0030_translocate_3  (cytoplasm)

1299. r_PAS_chr1-1_0044_peptide_translation
   1338 H2O + 669 ATP + 669 GTP + 11 L-Tyrosyl-tRNA(Tyr) + 15 L-Alanyl-tRNA(Ala) + 14 L-Arginyl-tRNA(Arg) + 17 L-Asparaginyl-tRNA(Asn) + 3 L-Cysteinyl-tRNA(Cys) + 13 L-Glutaminyl-tRNA(Gln) + 14 Glycyl-tRNA(Gly) + 11 L-Histidyl-tRNA(His) + 25 L-Isoleucyl-tRNA(Ile) + 44 L-Leucyl-tRNA(Leu) + 19 L-Lysine-tRNA (Lys) + 8 L-Methionyl-tRNA (Met) + 20 L-Phenylalanyl-tRNA(Phe) + 9 L-Prolyl-tRNA(Pro) + 26 L-Seryl-tRNA(Ser) + 18 L-Threonyl-tRNA(Thr) + 6 L-Tryptophanyl-tRNA(Trp) + 21 L-Valyl-tRNA(Val) + 22 L-Aspartyl-tRNA(Asp) + 18 L-Glutamyl-tRNA(Glu) -> 1338 H+ + 1338 Phosphate + 669 ADP + 669 GDP + 11 tRNA(Tyr) + 15 tRNA(Ala) + 14 tRNA(Arg) + 17 tRNA(Asn) + 3 tRNA(Cys) + 13 tRNA(Gln) + 14 tRNA(Gly) + 11 tRNA(His) + 25 tRNA(Ile) + 44 tRNA(Leu) + 19 tRNA(Lys) + 8 tRNA(Met) + 20 tRNA(Phe) + 9 tRNA(Pro) + 26 tRNA(Ser) + 18 tRNA(Thr) + 6 tRNA(Trp) + 21 tRNA(Val) + 22 tRNA(Asp) + 18 tRNA (Glu) + PAS_chr1-1_0044_peptide  (cytoplasm)

1300. PAS_chr1-1_0044 signal peptide recognition (PAS_chr1-1_0044_co_translation_TC_sec_SRPC_complex)
   PAS_chr1-1_0044_peptide -> PAS_chr1-1_0044_translocate_1  (cytoplasm)

1301. PAS_chr1-1_0044 signal peptide recognition (PAS_chr1-1_0044_co_translation_TC_sec_SRC_complex)
   PAS_chr1-1_0044_translocate_1 -> PAS_chr1-1_0044_translocate_2  (cytoplasm)

1302. Biding of PAS_chr1-1_0044-SRPC-SRC to the translocator SEC61C SRCPC and SRC dissociation (PAS_chr1-1_0044_co_translation_TC_sec_SEC61C_complex)
   2 H2O + 2 GTP + PAS_chr1-1_0044_translocate_2 -> H+ + 2 Phosphate + 2 GDP + PAS_chr1-1_0044_translocate_3  (cytoplasm)

1303. Biding of PAS_chr1-1_0044-SRPC-SRC to the translocator SEC61C alternative SRCPC and SRC dissociation (PAS_chr1-1_0044_co_translation_TC_sec_SSH1C_complex)
   2 H2O + 2 GTP + PAS_chr1-1_0044_translocate_2 -> H+ + 2 Phosphate + 2 GDP + PAS_chr1-1_0044_translocate_3  (cytoplasm)

1304. r_PAS_chr1-1_0047_peptide_translation
   2166 H2O + 1083 ATP + 1083 GTP + 18 L-Tyrosyl-tRNA(Tyr) + 27 L-Alanyl-tRNA(Ala) + 27 L-Arginyl-tRNA(Arg) + 29 L-Asparaginyl-tRNA(Asn) + 3 L-Cysteinyl-tRNA(Cys) + 20 L-Glutaminyl-tRNA(Gln) + 24 Glycyl-tRNA(Gly) + 13 L-Histidyl-tRNA(His) + 40 L-Isoleucyl-tRNA(Ile) + 54 L-Leucyl-tRNA(Leu) + 40 L-Lysine-tRNA (Lys) + 11 L-Methionyl-tRNA (Met) + 33 L-Phenylalanyl-tRNA(Phe) + 27 L-Prolyl-tRNA(Pro) + 39 L-Seryl-tRNA(Ser) + 35 L-Threonyl-tRNA(Thr) + 3 L-Tryptophanyl-tRNA(Trp) + 29 L-Valyl-tRNA(Val) + 22 L-Aspartyl-tRNA(Asp) + 47 L-Glutamyl-tRNA(Glu) -> 2166 H+ + 2166 Phosphate + 1083 ADP + 1083 GDP + 18 tRNA(Tyr) + 27 tRNA(Ala) + 27 tRNA(Arg) + 29 tRNA(Asn) + 3 tRNA(Cys) + 20 tRNA(Gln) + 24 tRNA(Gly) + 13 tRNA(His) + 40 tRNA(Ile) + 54 tRNA(Leu) + 40 tRNA(Lys) + 11 tRNA(Met) + 33 tRNA(Phe) + 27 tRNA(Pro) + 39 tRNA(Ser) + 35 tRNA(Thr) + 3 tRNA(Trp) + 29 tRNA(Val) + 22 tRNA(Asp) + 47 tRNA (Glu) + PAS_chr1-1_0047_peptide  (cytoplasm)

1305. r_PAS_chr1-1_0050_peptide_translation
   1898 H2O + 949 ATP + 949 GTP + 9 L-Tyrosyl-tRNA(Tyr) + 56 L-Alanyl-tRNA(Ala) + 17 L-Arginyl-tRNA(Arg) + 16 L-Asparaginyl-tRNA(Asn) + L-Cysteinyl-tRNA(Cys) + 13 L-Glutaminyl-tRNA(Gln) + 28 Glycyl-tRNA(Gly) + 4 L-Histidyl-tRNA(His) + 34 L-Isoleucyl-tRNA(Ile) + 35 L-Leucyl-tRNA(Leu) + 39 L-Lysine-tRNA (Lys) + 7 L-Methionyl-tRNA (Met) + 14 L-Phenylalanyl-tRNA(Phe) + 35 L-Prolyl-tRNA(Pro) + 44 L-Seryl-tRNA(Ser) + 30 L-Threonyl-tRNA(Thr) + 3 L-Tryptophanyl-tRNA(Trp) + 32 L-Valyl-tRNA(Val) + 21 L-Aspartyl-tRNA(Asp) + 36 L-Glutamyl-tRNA(Glu) -> 1898 H+ + 1898 Phosphate + 949 ADP + 949 GDP + 9 tRNA(Tyr) + 56 tRNA(Ala) + 17 tRNA(Arg) + 16 tRNA(Asn) + tRNA(Cys) + 13 tRNA(Gln) + 28 tRNA(Gly) + 4 tRNA(His) + 34 tRNA(Ile) + 35 tRNA(Leu) + 39 tRNA(Lys) + 7 tRNA(Met) + 14 tRNA(Phe) + 35 tRNA(Pro) + 44 tRNA(Ser) + 30 tRNA(Thr) + 3 tRNA(Trp) + 32 tRNA(Val) + 21 tRNA(Asp) + 36 tRNA (Glu) + PAS_chr1-1_0050_peptide  (cytoplasm)

1306. r_PAS_chr1-1_0054_peptide_translation
   1546 H2O + 773 ATP + 773 GTP + 7 L-Tyrosyl-tRNA(Tyr) + 24 L-Alanyl-tRNA(Ala) + 22 L-Arginyl-tRNA(Arg) + 10 L-Asparaginyl-tRNA(Asn) + 4 L-Cysteinyl-tRNA(Cys) + 13 L-Glutaminyl-tRNA(Gln) + 26 Glycyl-tRNA(Gly) + 9 L-Histidyl-tRNA(His) + 32 L-Isoleucyl-tRNA(Ile) + 39 L-Leucyl-tRNA(Leu) + 34 L-Lysine-tRNA (Lys) + 16 L-Methionyl-tRNA (Met) + 8 L-Phenylalanyl-tRNA(Phe) + 18 L-Prolyl-tRNA(Pro) + 28 L-Seryl-tRNA(Ser) + 15 L-Threonyl-tRNA(Thr) + 29 L-Valyl-tRNA(Val) + 22 L-Aspartyl-tRNA(Asp) + 30 L-Glutamyl-tRNA(Glu) -> 1546 H+ + 1546 Phosphate + 773 ADP + 773 GDP + 7 tRNA(Tyr) + 24 tRNA(Ala) + 22 tRNA(Arg) + 10 tRNA(Asn) + 4 tRNA(Cys) + 13 tRNA(Gln) + 26 tRNA(Gly) + 9 tRNA(His) + 32 tRNA(Ile) + 39 tRNA(Leu) + 34 tRNA(Lys) + 16 tRNA(Met) + 8 tRNA(Phe) + 18 tRNA(Pro) + 28 tRNA(Ser) + 15 tRNA(Thr) + 29 tRNA(Val) + 22 tRNA(Asp) + 30 tRNA (Glu) + PAS_chr1-1_0054_peptide  (cytoplasm)

1307. PAS_chr1-1_0054 folding into c (PAS_chr1-1_0054_folding_c)
   PAS_chr1-1_0054_peptide -> PAS_chr1-1_0054_folding  (cytoplasm)

1308. NTP1_no_4_fwd_complex_formation
   PAS_chr1-1_0054_folding -> NTP1_no_4_fwd_complex  (cytoplasm)

1309. PAS_chr1-1_0054 Misfolding (PAS_chr1-1_0054_misfold_c)
   PAS_chr1-1_0054_folding -> PAS_chr1-1_0054_misfolding  (cytoplasm)

1310. PAS_chr1-1_0054 Misfolding (PAS_chr1-1_0054_degradation_misfolding_c)
   PAS_chr1-1_0054_misfolding -> PAS_chr1-1_0054_subunit  (cytoplasm)

1311. r_PAS_chr1-1_0054_subunit_degradation
   500 H2O + 500 ATP + PAS_chr1-1_0054_subunit -> 500 H+ + 500 Phosphate + 13 L-Glutamine + 30 L-Glutamate + 500 ADP + 16 L-Methionine + 28 L-Serine + 24 L-Alanine + 22 L-Aspartate + 26 Glycine + 10 L-Asparagine + 22 L-Arginine + 8 L-Phenylalanine + 34 L-Lysine + 7 L-Tyrosine + 15 L-Threonine + 4 L-Cysteine + 39 L-Leucine + 9 L-Histidine + 29 L-Valine + 18 L-Proline + 32 L-Isoleucine  (cytoplasm)

1312. Mach_proteasome_complex_formation
   PAS_chr1-3_0195_folding [cytoplasm] + PAS_chr1-1_0054_folding [cytoplasm] + PAS_chr1-1_0079_folding [cytoplasm] + PAS_chr1-1_0299_folding [cytoplasm] + PAS_chr3_0881_folding [cytoplasm] + PAS_chr4_0736_folding [cytoplasm] + PAS_chr4_0731_folding [cytoplasm] + PAS_chr4_0300_folding [cytoplasm] + PAS_chr4_0387_folding [cytoplasm] + PAS_chr2-1_0892_folding [cytoplasm] + PAS_chr2-2_0445_folding [nucleus] + PAS_chr3_0748_folding [cytoplasm] + PAS_chr2-1_0122_folding [cytoplasm] + PAS_chr2-2_0073_folding [cytoplasm] + PAS_chr1-4_0117_folding [cytoplasm] + PAS_chr4_0668_folding [cytoplasm] + PAS_chr4_0776_folding [cytoplasm] + PAS_chr1-4_0567_folding [cytoplasm] + PAS_chr4_0066_folding [cytoplasm] + PAS_chr2-1_0188_folding [cytoplasm] + PAS_chr4_0506_folding [cytoplasm] + PAS_chr3_0450_folding [cytoplasm] + PAS_chr3_1129_folding [nucleus] + PAS_chr2-1_0291_folding [cytoplasm] + PAS_chr3_0699_folding [cytoplasm] + PAS_chr3_1069_folding [cytoplasm] + PAS_chr4_0299_folding [nucleus] + PAS_chr3_0223_folding [cytoplasm] + PAS_chr2-2_0341_folding [cytoplasm] + PAS_c034_0038_folding [cytoplasm] + PAS_chr3_0457_folding [cytoplasm] + PAS_chr3_0898_folding [cytoplasm] + PAS_chr2-1_0656_folding [cytoplasm] + PAS_chr3_1083_folding [cytoplasm] + PAS_chr2-1_0597_folding [cytoplasm] + PAS_chr1-3_0258_folding [cytoplasm] + PAS_chr3_0117_folding [cytoplasm] + PAS_chr2-1_0164_folding [cytoplasm] + PAS_chr1-1_0363_folding [cytoplasm] + PAS_chr3_0710_folding [cytoplasm] + PAS_chr4_0761_folding [nucleus] + PAS_chr3_0776_folding [cytoplasm] -> Mach_proteasome_complex [cytoplasm]